Lactobacillus collinoides DSM 20515 = JCM 1123 (Tjmoutinho/Lactobacillus): Pyruvate metabolism
Organism: Secundilactobacillus collinoides DSM 20515 = JCM 1123
11 reactions and 19 genes.
The model file names no subsystems; reactions are grouped by the subsystem or pathway that their identifiers have in BiGG, VMH, KEGG or MetaCyc, so a group may be only a fragment of its pathway.

1. (R)-Lactate:ferricytochrome-c 2-oxidoreductase, EC 1.1.2.4
   2 Cytochrome c3+ + D-Lactate <-> Pyruvate + 2 H+ + 2 Cytochrome c2+  (cytosol)
   Genes: 1423733_._4_._peg_._1300 or 1423733_._4_._peg_._2445 or 1423733_._4_._peg_._2663 or 1423733_._4_._peg_._3488

2. Pyruvate:oxygen 2-oxidoreductase (phosphorylating), EC 1.2.3.3
   O2 + Phosphate + Pyruvate + H+ -> CO2 + H2O2 + Acetylphosphate  (cytosol)
   Genes: 1423733_._4_._peg_._2119 or 1423733_._4_._peg_._2885 or 1423733_._4_._peg_._3278

3. diphosphate:acetate phosphotransferase, EC 2.7.2.12
   PPi + Acetate <-> Phosphate + Acetylphosphate  (cytosol)
   Genes: 1423733_._4_._peg_._1136 or 1423733_._4_._peg_._2266

4. (R)-Lactate:NAD+ oxidoreductase, EC 1.1.1.28
   NAD + D-Lactate <-> NADH + Pyruvate + H+  (cytosol)
   Genes: (1423733_._4_._peg_._1300 or 1423733_._4_._peg_._2445 or 1423733_._4_._peg_._2663 or 1423733_._4_._peg_._3488) or (1423733_._4_._peg_._1300 or 1423733_._4_._peg_._2445 or 1423733_._4_._peg_._2663 or 1423733_._4_._peg_._3488)

5. (S)-Lactate:ferricytochrome-c 2-oxidoreductase, EC 1.1.2.3
   2 Cytochrome c3+ + L-Lactate <-> Pyruvate + 2 H+ + 2 Cytochrome c2+  (cytosol)
   Genes: 1423733_._4_._peg_._2606 or 1423733_._4_._peg_._3230 or 1423733_._4_._peg_._3255 or 1423733_._4_._peg_._932

6. ATP:pyruvate,phosphate phosphotransferase, EC 2.7.9.1
   ATP + Phosphate + Pyruvate <-> PPi + AMP + Phosphoenolpyruvate + 2 H+  (cytosol)
   Genes: 1423733_._4_._peg_._1451

7. oxaloacetate carboxy-lyase (pyruvate-forming), EC 1.1.1.38, 1.1.1.40, 4.1.1.112
   Oxaloacetate + H+ -> CO2 + Pyruvate  (cytosol)
   Genes: 1423733_._4_._peg_._589

8. (S)-lactaldehyde:NAD+ oxidoreductase, EC 1.2.1.-, 1.2.1.21, 1.2.1.22
   H2O + NAD + L-Lactaldehyde <-> NADH + 2 H+ + L-Lactate  (cytosol)
   Genes: 1423733_._4_._peg_._2699

9. (S)-lactate acetaldehyde-lyase (formate-forming), EC 4.1.2.36
   L-Lactate <-> Formate + Acetaldehyde  (cytosol)
   Genes: 1423733_._4_._peg_._1461

10. (S)-malate:NAD+ oxidoreductase (decarboxylating), EC 1.1.1.38, 1.1.1.39
   NAD + L-Malate -> NADH + CO2 + Pyruvate  (cytosol)
   Genes: 1423733_._4_._peg_._1694

11. (S)-Malate:NADP+ oxidoreductase(oxaloacetate-decarboxylating), EC 1.1.1.40
   NADP + L-Malate -> NADPH + CO2 + Pyruvate  (cytosol)
   Genes: 1423733_._4_._peg_._3235